One subsystem of P3_G8 (Mvgnu/glyclact), a genome-scale metabolic model of an organism or community that the file does not name: 82 reactions and 4 genes.
The model file names no subsystems; reactions are grouped by the subsystem or pathway that their identifiers have in BiGG, VMH, KEGG or MetaCyc, so a group may be only a fragment of its pathway.

reaction | equation | compartment | EC | gene rule | PMID
R 3 Hydroxyacid Acyl CoA Synthetase  C40 | ATP + (R)-3-Hydroxybutanoate + CoA => (R)-3-Hydroxybutyryl-CoA + AMP + Diphosphate | cytosol | - | MAJGOJGM_06358 | -
3 Hydroxy 4 Acetylthiobutanoyl CoA Hydrolase | 3 Hydroxy 4 acetylthiobutanyl CoA + H2O => 3 Hydroxy 4 acetylthiobutanoic acid + CoA + H+ | cytosol | - | MAJGOJGM_06579 | -
3R  3 Hydroxyacyl CoANADP oxidoreductase | 3-Oxodecanoyl-CoA + H+ + NADPH <=> (R)-Hydroxydecanoyl-CoA + NADP+ | cytosol | 1.1.1.36 | - | -
3 hydroxyacyl Coa dehydratase   3R  3 hydroxydecanoyl CoA | (R)-Hydroxydecanoyl-CoA <=> Trans-Dec-2-enoyl-CoA + H2O | cytosol | - | MAJGOJGM_05955 | -
R hydroxy acyl CoA thioesterase  C100 | (R)-Hydroxydecanoyl-CoA + H2O => 3 hydroxydecanoic acid + CoA + H+ | cytosol | - | MAJGOJGM_06579 | -
R 3 Hydroxyacid Acyl CoA Synthetase  C100 | 3 hydroxydecanoic acid + ATP + CoA => (R)-Hydroxydecanoyl-CoA + AMP + Diphosphate | cytosol | - | MAJGOJGM_06358 | -
3R  3 Hydroxyacyl CoANADP oxidoreductase | 3 oxo 4Z decenoyl CoA + H+ + NADPH <=> 3 Hydroxy 4Z decenoyl CoA + NADP+ | cytosol | - | - | -
3 hydroxyacyl Coa dehydratase   R  3 hydroxy  4Z  decenyl CoA | 3 Hydroxy 4Z decenoyl CoA <=> 2 trans 4 cis decadienoyl CoA + H2O | cytosol | - | MAJGOJGM_05955 | -
R hydroxy phenyl acyl CoA thioesterase  C101 | 3 Hydroxy 4Z decenoyl CoA + H2O => 3 Hydroxy 4Z decenic acid + CoA + H+ | cytosol | - | MAJGOJGM_06579 | -
R 3 Hydroxyacid Acyl CoA Synthetase  C101 | 3 Hydroxy 4Z decenic acid + ATP + CoA => 3 Hydroxy 4Z decenoyl CoA + AMP + Diphosphate | cytosol | - | MAJGOJGM_06358 | -
R  Hydroxyacyl CoANADP oxidoreductase | 3-Oxododecanoyl-CoA + H+ + NADPH <=> (R)-3-Hydroxydodecanoyl-CoA + NADP+ | cytosol | - | - | -
3 hydroxyacyl Coa dehydratase   3R  3 hydroxydodecanoyl CoA | (R)-3-Hydroxydodecanoyl-CoA <=> Trans-Dodec-2-enoyl-CoA + H2O | cytosol | - | MAJGOJGM_05955 | -
R hydroxy acyl CoA thioesterase  C120 | (R)-3-Hydroxydodecanoyl-CoA + H2O => 3 Hydroxydodecanoic acid + CoA + H+ | cytosol | - | MAJGOJGM_06579 | -
R 3 Hydroxyacid Acyl CoA Synthetase  C120 | 3 Hydroxydodecanoic acid + ATP + CoA => (R)-3-Hydroxydodecanoyl-CoA + AMP + Diphosphate | cytosol | - | MAJGOJGM_06358 | -
3R  3 Hydroxyacyl CoANADP oxidoreductase | 3-Oxotetradecanoyl-CoA + H+ + NADPH <=> (R)-3-hydroxytetradecanoyl-coa + NADP+ | cytosol | 1.1.1.36 | - | -
3 hydroxyacyl Coa dehydratase   3R  3 hydroxytetradecanoyl CoA | (R)-3-hydroxytetradecanoyl-coa <=> H2O + Trans-Tetradec-2-enoyl-CoA | cytosol | - | MAJGOJGM_05955 | -
R hydroxy acyl CoA thioesterase  C140 | (R)-3-hydroxytetradecanoyl-coa + H2O => 3 Hydroxytetradecanoic acid + CoA + H+ | cytosol | - | MAJGOJGM_06579 | -
R 3 Hydroxyacid Acyl CoA Synthetase  C140 | 3 Hydroxytetradecanoic acid + ATP + CoA => (R)-3-hydroxytetradecanoyl-coa + AMP + Diphosphate | cytosol | - | MAJGOJGM_06358 | -
3R  3 Hydroxyacyl CoANADP oxidoreductase | 3-Oxohexanoyl-CoA + H+ + NADPH <=> (R)-Hydroxyhexanoyl-CoA + NADP+ | cytosol | 1.1.1.36 | - | -
3 hydroxyacyl Coa dehydratase   3R  3 hydroxyhexanoyl CoA | (R)-Hydroxyhexanoyl-CoA <=> H2O + Trans-Hex-2-enoyl-CoA | cytosol | - | MAJGOJGM_00262 or MAJGOJGM_05955 | -
R hydroxy acyl CoA thioesterase  C60 | (R)-Hydroxyhexanoyl-CoA + H2O => 3 hydroxyhexanoic acid + CoA + H+ | cytosol | - | MAJGOJGM_06579 | -
R 3 Hydroxyacid Acyl CoA Synthetase  C60 | 3 hydroxyhexanoic acid + ATP + CoA => (R)-Hydroxyhexanoyl-CoA + AMP + Diphosphate | cytosol | - | MAJGOJGM_06358 | -
3R  3 Hydroxyacyl CoANADP oxidoreductase | 3 oxoheptanoyl CoA + H+ + NADPH <=> 3 Hydroxyheptanoyl CoA + NADP+ | cytosol | - | - | -
3 hydroxyacyl Coa dehydratase   3R  3 hydroxyheptanoyl CoA | 3 Hydroxyheptanoyl CoA <=> H2O + Hep 2 enoyl CoA | cytosol | - | MAJGOJGM_00262 or MAJGOJGM_05955 | -
R hydroxy acyl CoA thioesterase  C70 | 3 Hydroxyheptanoyl CoA + H2O => 3 hydroxyheptanoic acid + CoA + H+ | cytosol | - | MAJGOJGM_06579 | -
R 3 Hydroxyacid Acyl CoA Synthetase  C70 | 3 hydroxyheptanoic acid + ATP + CoA => 3 Hydroxyheptanoyl CoA + AMP + Diphosphate | cytosol | - | MAJGOJGM_06358 | -
3R  3 Hydroxyacyl CoANADP oxidoreductase | 3-Oxooctanoyl-CoA + H+ + NADPH <=> (R)-Hydroxyoctanoyl-CoA + NADP+ | cytosol | 1.1.1.36 | - | -
3 hydroxyacyl Coa dehydratase   3R  3 hydroxyoctanoyl CoA | (R)-Hydroxyoctanoyl-CoA <=> H2O + Trans-Oct-2-enoyl-CoA | cytosol | - | MAJGOJGM_00262 or MAJGOJGM_05955 | -
R hydroxy acyl CoA thioesterase  C80 | (R)-Hydroxyoctanoyl-CoA + H2O => 3 hydroxyoctanoic acid + CoA + H+ | cytosol | - | MAJGOJGM_06579 | -
R 3 Hydroxyacid Acyl CoA Synthetase  C80 | 3 hydroxyoctanoic acid + ATP + CoA => (R)-Hydroxyoctanoyl-CoA + AMP + Diphosphate | cytosol | - | MAJGOJGM_06358 | -
R  Hydroxyacyl CoANADP oxidoreductase | 3 Oxophenylpentanoyl CoA + H+ + NADPH <=> 3 Hydroxyphenylpentanoyl CoA + NADP+ | cytosol | - | - | -
3 hydroxyacyl Coa dehydratase   3R  3 hydroxyphenylpentanoyl CoA | 3 Hydroxyphenylpentanoyl CoA <=> H2O + Phenyl pent 2 enoyl CoA | cytosol | - | MAJGOJGM_00262 or MAJGOJGM_05955 | -
R hydroxy phenyl acyl CoA thioesterase  Phenyl C50 | 3 Hydroxyphenylpentanoyl CoA + H2O => 3 Hydroxy 5 phenylpentanoic acic + CoA + H+ | cytosol | - | MAJGOJGM_06579 | -
R 3 Hydroxyacid Acyl CoA Synthetase  Phenyl C50 | 3 Hydroxy 5 phenylpentanoic acic + ATP + CoA => 3 Hydroxyphenylpentanoyl CoA + AMP + Diphosphate | cytosol | - | MAJGOJGM_06358 | -
R 3 Hydroxyacid Acyl CoA Synthetase  C121 | 3 Hydroxydodecanoic 5 en acid + ATP + CoA => (R)-Hydroxydodecanoyl-5-en-CoA + AMP + Diphosphate | cytosol | - | MAJGOJGM_06358 | -
3 hydroxyacyl Coa dehydratase   3R  3 hydroxy  5Z  dodedecenyl CoA | (R)-Hydroxydodecanoyl-5-en-CoA <=> Trans cis dodedeca 2 5 dienoyl CoA + H2O | cytosol | - | MAJGOJGM_05955 | -
R hydroxy acyl CoA thioesterase  C121 | (R)-Hydroxydodecanoyl-5-en-CoA + H2O => 3 Hydroxydodecanoic 5 en acid + CoA + H+ | cytosol | - | MAJGOJGM_06579 | -
R 3 Hydroxyacid Acyl CoA Synthetase  C121d6 | 3 Hydroxydodecanoic 6 en acid + ATP + CoA => 3 hydroxy 6Z dodedecenyl CoA + AMP + Diphosphate | cytosol | - | MAJGOJGM_06358 | -
3 hydroxyacyl Coa dehydratase   R  3 hydroxy  6Z  dodedecenyl CoA | 3 hydroxy 6Z dodedecenyl CoA <=> Trans cis dodedec 2 6 dienoyl CoA + H2O | cytosol | - | MAJGOJGM_05955 | -
R hydroxy acyl CoA thioesterase  C121d6 | 3 hydroxy 6Z dodedecenyl CoA + H2O => 3 Hydroxydodecanoic 6 en acid + CoA + H+ | cytosol | - | MAJGOJGM_06579 | -
R 3 Hydroxyacid Acyl CoA Synthetase  C141 | 3 hydroxy cis myristol 7 en + ATP + CoA => (R)-3-hydroxy-cis-myristol-7-eoyl-CoA + AMP + Diphosphate | cytosol | - | MAJGOJGM_06358 | -
3 hydroxyacyl Coa dehydratase   3R  3 hydroxy  7Z  tetradecenyl CoA | (R)-3-hydroxy-cis-myristol-7-eoyl-CoA <=> H2O + Trans cis tetradeca 2 7 dienoyl CoA | cytosol | - | MAJGOJGM_05955 | -
R hydroxy acyl CoA thioesterase  C141 | (R)-3-hydroxy-cis-myristol-7-eoyl-CoA + H2O => 3 hydroxy cis myristol 7 en + CoA + H+ | cytosol | - | MAJGOJGM_06579 | -
R 3 Hydroxyacid Acyl CoA Synthetase  C141 | 3 hydroxy 5Z tetradecenic acid + ATP + CoA => 3 hydroxy 5Z tetradecenyl CoA + AMP + Diphosphate | cytosol | - | MAJGOJGM_06358 | -
3 hydroxyacyl Coa dehydratase   3R  3 hydroxy  5Z  tetradecenyl CoA | 3 hydroxy 5Z tetradecenyl CoA <=> H2O + Trans cis tetradeca 2 5 dienoyl CoA | cytosol | - | MAJGOJGM_05955 | -
R hydroxy acyl CoA thioesterase  C141 | 3 hydroxy 5Z tetradecenyl CoA + H2O => 3 hydroxy 5Z tetradecenic acid + CoA + H+ | cytosol | - | MAJGOJGM_06579 | -
R 3 Hydroxyacid Acyl CoA Synthetase  C142 | 3 hydroxy 5Z 8Z tetradecedienic acid + ATP + CoA => 3 hydroxy 5Z 8Z tetradecedienyl CoA + AMP + Diphosphate | cytosol | - | MAJGOJGM_06358 | -
3 hydroxyacyl Coa dehydratase   3R  3 hydroxy 5Z 8Z  tetradecedienyl CoA | 3 hydroxy 5Z 8Z tetradecedienyl CoA <=> H2O + Trans cis cis tetradec 2 5 8 trienoyl CoA | cytosol | - | MAJGOJGM_05955 | -
R hydroxy acyl CoA thioesterase  C142 | 3 hydroxy 5Z 8Z tetradecedienyl CoA + H2O => 3 hydroxy 5Z 8Z tetradecedienic acid + CoA + H+ | cytosol | - | MAJGOJGM_06579 | -
R 3 Hydroxyacid Acyl CoA Synthetase  C160 | 3 Hydroxyhexadecanoic acid + ATP + CoA => 3 Hydroxyhexadecanoyl CoA + AMP + Diphosphate | cytosol | - | MAJGOJGM_06358 | -
3 hydroxyacyl Coa dehydratase   3R  3 hydroxyhexadecanoyl CoA | 3 Hydroxyhexadecanoyl CoA <=> H2O + Trans-Hexadec-2-enoyl-CoA | cytosol | - | MAJGOJGM_05955 | -
R hydroxy acyl CoA thioesterase  C160 | 3 Hydroxyhexadecanoyl CoA + H2O => 3 Hydroxyhexadecanoic acid + CoA + H+ | cytosol | - | MAJGOJGM_06579 | -
R 3 Hydroxyacid Acyl CoA Synthetase  C50 | 3 Hydroxypentanoic acid + ATP + CoA => 3 Hydroxpypentoyl CoA + AMP + Diphosphate | cytosol | - | MAJGOJGM_06358 | -
3 hydroxyacyl Coa dehydratase   3R  3 hydroxypentanoyl CoA | 3 Hydroxpypentoyl CoA <=> H2O + Pent-2-enoyl-CoA | cytosol | - | MAJGOJGM_00262 or MAJGOJGM_05955 | -
R hydroxy acyl CoA thioesterase  C50 | 3 Hydroxpypentoyl CoA + H2O => 3 Hydroxypentanoic acid + CoA + H+ | cytosol | - | MAJGOJGM_06579 | -
R 3 Hydroxyacid Acyl CoA Synthetase  C90 | 3 hydroxynonanoic acid + ATP + CoA => 3 Hydroxynonanoyl CoA + AMP + Diphosphate | cytosol | - | MAJGOJGM_06358 | -
3 hydroxyacyl Coa dehydratase   3R  3 hydroxynonanoyl CoA | 3 Hydroxynonanoyl CoA <=> H2O + Nona 2 enoyl CoA | cytosol | - | MAJGOJGM_00262 or MAJGOJGM_05955 | -
R hydroxy acyl CoA thioesterase  C90 | 3 Hydroxynonanoyl CoA + H2O => 3 hydroxynonanoic acid + CoA + H+ | cytosol | - | MAJGOJGM_06579 | -
R 3 Hydroxyacid Acyl CoA Synthetase  Phenyl C100 | 3 Hydroxy 10 phenyldecanoic acid + ATP + CoA => 3 Hydroxyphenyldecanoyl CoA + AMP + Diphosphate | cytosol | - | MAJGOJGM_06358 | -
3 hydroxyacyl Coa dehydratase   3R  3 hydroxyphenyldecanoyl CoA | 3 Hydroxyphenyldecanoyl CoA <=> H2O + Phenyl deca 2 enoyl CoA | cytosol | - | MAJGOJGM_05955 | -
R hydroxy phenyl acyl CoA thioesterase  Phenyl C100 | 3 Hydroxyphenyldecanoyl CoA + H2O => 3 Hydroxy 10 phenyldecanoic acid + CoA + H+ | cytosol | - | MAJGOJGM_06579 | -
R 3 Hydroxyacid Acyl CoA Synthetase  Phenyl C40 | 3 Hydroxyphenylbutanoic acid + ATP + CoA => 3 Hydroxyphenylbutanoyl CoA + AMP + Diphosphate | cytosol | - | MAJGOJGM_06358 | -
3 hydroxyacyl Coa dehydratase   3R  3 hydroxyphenylbutanoyl CoA | 3 Hydroxyphenylbutanoyl CoA <=> H2O + 4 Phenyl but 2 enoyl CoA | cytosol | - | MAJGOJGM_05955 | -
R hydroxy phenyl acyl CoA thioesterase  Phenyl C40 | 3 Hydroxyphenylbutanoyl CoA + H2O => 3 Hydroxyphenylbutanoic acid + CoA + H+ | cytosol | - | MAJGOJGM_06579 | -
R 3 Hydroxyacid Acyl CoA Synthetase  Phenyl C60 | 3 Hydroxy 6 phenylhexanoic acid + ATP + CoA => 3 Hydroxyphenylhexanoyl CoA + AMP + Diphosphate | cytosol | - | MAJGOJGM_06358 | -
3 hydroxyacyl Coa dehydratase   3R  3 hydroxyphenylhexanoyl CoA | 3 Hydroxyphenylhexanoyl CoA <=> H2O + Phenyl hexa 2 enoyl CoA | cytosol | - | MAJGOJGM_00262 or MAJGOJGM_05955 | -
R hydroxy phenyl acyl CoA thioesterase  Phenyl C60 | 3 Hydroxyphenylhexanoyl CoA + H2O => 3 Hydroxy 6 phenylhexanoic acid + CoA + H+ | cytosol | - | MAJGOJGM_06579 | -
R 3 Hydroxyacid Acyl CoA Synthetase  Phenyl C70 | 3 Hydroxy 7 phenylheptanoic acid + ATP + CoA => 3 Hydroxyphenylheptanoyl CoA + AMP + Diphosphate | cytosol | - | MAJGOJGM_06358 | -
3 hydroxyacyl Coa dehydratase   3R  3 hydroxyphenylheptanoyl CoA | 3 Hydroxyphenylheptanoyl CoA <=> H2O + Phenyl hepta 2 enoyl CoA | cytosol | - | MAJGOJGM_00262 or MAJGOJGM_05955 | -
R hydroxy phenyl acyl CoA thioesterase  Phenyl C70 | 3 Hydroxyphenylheptanoyl CoA + H2O => 3 Hydroxy 7 phenylheptanoic acid + CoA + H+ | cytosol | - | MAJGOJGM_06579 | -
R 3 Hydroxyacid Acyl CoA Synthetase  Phenyl C80 | 3 Hydroxy 8 phenyloctanoic acid + ATP + CoA => 3 Hydroxyphenyloctanoyl CoA + AMP + Diphosphate | cytosol | - | MAJGOJGM_06358 | -
3 hydroxyacyl Coa dehydratase   3R  3 hydroxyphenyloctanoyl CoA | 3 Hydroxyphenyloctanoyl CoA <=> H2O + Phenyl octa 2 enoyl CoA | cytosol | - | MAJGOJGM_00262 or MAJGOJGM_05955 | -
R hydroxy phenyl acyl CoA thioesterase  Phenyl C80 | 3 Hydroxyphenyloctanoyl CoA + H2O => 3 Hydroxy 8 phenyloctanoic acid + CoA + H+ | cytosol | - | MAJGOJGM_06579 | -
R 3 Hydroxyacid Acyl CoA Synthetase  Phenyl C90 | 3 Hydroxy 9 phenylnonanoic acid + ATP + CoA => 3 Hydroxyphenylnonanoyl CoA + AMP + Diphosphate | cytosol | - | MAJGOJGM_06358 | -
3 hydroxyacyl Coa dehydratase   3R  3 hydroxyphenylnonanoyl CoA | 3 Hydroxyphenylnonanoyl CoA <=> H2O + Phenyl nona 2 enoyl CoA | cytosol | - | MAJGOJGM_00262 or MAJGOJGM_05955 | -
R hydroxy phenyl acyl CoA thioesterase  Phenyl C90 | 3 Hydroxyphenylnonanoyl CoA + H2O => 3 Hydroxy 9 phenylnonanoic acid + CoA + H+ | cytosol | - | MAJGOJGM_06579 | -
R 3 Hydroxyacid Acyl CoA Synthetase  Acetylthio C40 | 3 Hydroxy 4 acetylthiobutanoic acid + ATP + CoA => 3 Hydroxy 4 acetylthiobutanyl CoA + AMP + Diphosphate | cytosol | - | MAJGOJGM_06358 | -
3 hydroxyacyl Coa dehydratase   3R  3 hydroxy 4 acetylthiobutanoyl CoA | 3 Hydroxy 4 acetylthiobutanyl CoA <=> 4 acetylthiobut 2 enoyl CoA + H2O | cytosol | - | MAJGOJGM_05955 | -
R hydroxy acetylthio acyl CoA thioesterase  Acetylthio C40 | 3 Hydroxy 4 acetylthiobutanyl CoA + H2O => 3 Hydroxy 4 acetylthiobutanoic acid + CoA + H+ | cytosol | - | MAJGOJGM_06579 | -
R 3 Hydroxyacid Acyl CoA Synthetase  Acetylthio C60 | 3 Hydroxy 6acetylthiohexanoic acid + ATP + CoA => 3 Hydroxy 6 acetylthiohexanoyl CoA + AMP + Diphosphate | cytosol | - | MAJGOJGM_06358 | -
3 hydroxyacyl Coa dehydratase   3R  3 hydroxy 6 acetylthiohexanoyl CoA | 3 Hydroxy 6 acetylthiohexanoyl CoA <=> 6 acetylthiohex 2 enoyl CoA + H2O | cytosol | - | MAJGOJGM_00262 or MAJGOJGM_05955 | -
R hydroxy acetylthio acyl CoA thioesterase  Acetylthio C60 | 3 Hydroxy 6 acetylthiohexanoyl CoA + H2O => 3 Hydroxy 6acetylthiohexanoic acid + CoA + H+ | cytosol | - | MAJGOJGM_06579 | -

Genes: MAJGOJGM_06358, MAJGOJGM_06579, MAJGOJGM_00262, MAJGOJGM_05955

Subsystem: PHAs Metabolism